946_or_mb1_mdr_rdr_dp_mb2_lib_bz_fix (JorgeAEP/JorgeEspejel_MasterThesis): Tryptophan metabolism
Organism: an organism or community that the file does not name
3 reactions and 7 genes.
The model file names no subsystems; reactions are grouped by the subsystem or pathway that their identifiers have in BiGG, VMH, KEGG or MetaCyc, so a group may be only a fragment of its pathway.

reaction | equation | compartment | EC | gene rule | PMID
ALDD20x: Aldehyde dehydrogenase (indole-3-acetaldehyde, NAD) | H2O + Indole 3 acetaldehyde + NAD+ -> 2 H+ + Indole 3 acetate + NADH | cytosol | 1.2.1.3 | DJGOON_00453 or DJGOON_00728 or DJGOON_03436 or DJGOON_04130 or DJGOON_04866 | -
ODH2E | 2 Oxoadipate + CoA + NAD+ -> CO2 + Glutaryl-CoA mitochondria + NADH | cytosol | - | DJGOON_03998 | -
TRPTA: Tryptophan transaminase | 2-Oxoglutarate + L-Tryptophan <-> L-Glutamate + Indolepyruvate | cytosol | 2.6.1.27 | DJGOON_05312 | -

Genes: DJGOON_00453, DJGOON_00728, DJGOON_03436, DJGOON_04130, DJGOON_04866, DJGOON_03998, DJGOON_05312